Cell Envelope Biosynthesis in Streptomyces coelicolor A3(2) (part 2 of 3)
Subsystem of sco_target_model_sco_complete (kaist-sbml/gem), a genome-scale metabolic model of Streptomyces coelicolor A3(2). It holds 232 reactions and 85 genes.

reaction | equation | compartment | EC | gene rule | PMID
3HADi100: 3-hydroxyacyl-[acyl-carrier-protein] dehydratase (iso-C10:0) | (R)-3-Hydroxyisodecanoyl-[acyl-carrier protein] => H2O + trans-isodec-2-enoyl-[acyl-carrier protein] | cytoplasm | - | - | -
EARi100x: enoyl-[acyl-carrier-protein] reductase (NADH) (iso-C10:0) | Nicotinamide adenine dinucleotide - reduced + H+ + trans-isodec-2-enoyl-[acyl-carrier protein] => Nicotinamide adenine dinucleotide + Isodecanoyl-ACP (iso-C10:0ACP) | cytoplasm | - | SCO1814 | -
3OASi120: 3-oxoacyl-[acyl-carrier-protein] synthase (iso-C12:0) | H+ + Isodecanoyl-ACP (iso-C10:0ACP) + Malonyl-[acyl-carrier protein] => acyl carrier protein + CO2 + 3-Oxoisododecanoyl-[acyl-carrier protein] | cytoplasm | - | SCO2390 or SCO5886 or SCO5087 or SCO3248 or SCO5318 or SCO1266 or SCO0548 or SCO2390 or SCO5886 or SCO5088 or SCO5087 or SCO3248 or SCO5317 or SCO5318 or SCO1266 or SCO0548 | -
3OARi120: 3-oxoacyl-[acyl-carrier-protein] reductase (iso-C12:0) | 3-Oxoisododecanoyl-[acyl-carrier protein] + H+ + Nicotinamide adenine dinucleotide phosphate - reduced <=> (R)-3-Hydroxyisododecanoyl-[acyl-carrier protein] + Nicotinamide adenine dinucleotide phosphate | cytoplasm | - | SCO0737 or SCO5086 or SCO1611 or SCO4501 or SCO1346 or SCO1335 or SCO1815 or SCO0111 or SCO1681 or SCO6282 or SCO0737 or SCO7810 or SCO5086 or SCO6249 or SCO0365 or SCO4501 or SCO1346 or SCO1335 or SCO0256 or SCO1815 or SCO4681 or SCO0330 or SCO4168 or SCO1681 or SCO1831 or SCO0111 or SCO6282 or SCO6264 or SCO7810 or SCO6249 or SCO1346 or SCO1335 or SCO4681 or SCO0330 or SCO7266 or SCO5237 | -
3HADi120: 3-hydroxyacyl-[acyl-carrier-protein] dehydratase (iso-C12:0) | (R)-3-Hydroxyisododecanoyl-[acyl-carrier protein] => H2O + trans-isododec-2-enoyl-[acyl-carrier protein] | cytoplasm | - | - | -
EARi120x: enoyl-[acyl-carrier-protein] reductase (NADH) (iso-C12:0) | Nicotinamide adenine dinucleotide - reduced + trans-isododec-2-enoyl-[acyl-carrier protein] + H+ => Isododecanoyl-ACP (iso-C12:0ACP) + Nicotinamide adenine dinucleotide | cytoplasm | - | SCO1814 | -
3OASi140: 3-oxoacyl-[acyl-carrier-protein] synthase (iso-C14:0) | Isododecanoyl-ACP (iso-C12:0ACP) + H+ + Malonyl-[acyl-carrier protein] => CO2 + 3-Oxoisotetradecanoyl-[acyl-carrier protein] + acyl carrier protein | cytoplasm | - | SCO2390 or SCO5886 or SCO5087 or SCO3248 or SCO5318 or SCO1266 or SCO0548 or SCO2390 or SCO5886 or SCO5088 or SCO5087 or SCO3248 or SCO5317 or SCO5318 or SCO1266 or SCO0548 | -
3OARi140: 3-oxoacyl-[acyl-carrier-protein] reductase (iso-C14:0) | Nicotinamide adenine dinucleotide phosphate - reduced + 3-Oxoisotetradecanoyl-[acyl-carrier protein] + H+ <=> (R)-3-Hydroxyisotetradecanoyl-[acyl-carrier protein] + Nicotinamide adenine dinucleotide phosphate | cytoplasm | - | SCO0737 or SCO5086 or SCO1611 or SCO4501 or SCO1346 or SCO1335 or SCO1815 or SCO0111 or SCO1681 or SCO6282 or SCO0737 or SCO7810 or SCO5086 or SCO6249 or SCO0365 or SCO4501 or SCO1346 or SCO1335 or SCO0256 or SCO1815 or SCO4681 or SCO0330 or SCO4168 or SCO1681 or SCO1831 or SCO0111 or SCO6282 or SCO6264 or SCO7810 or SCO6249 or SCO1346 or SCO1335 or SCO4681 or SCO0330 or SCO7266 or SCO5237 | -
3HADi140: 3-hydroxyacyl-[acyl-carrier-protein] dehydratase (iso-C14:0) | (R)-3-Hydroxyisotetradecanoyl-[acyl-carrier protein] => trans-isoetradec-2-enoyl-[acyl-carrier protein] + H2O | cytoplasm | - | - | -
EARi140x: enoyl-[acyl-carrier-protein] reductase (NADH) (iso-C14:0) | trans-isoetradec-2-enoyl-[acyl-carrier protein] + Nicotinamide adenine dinucleotide - reduced + H+ => Isomyristoyl-ACP (iso-C14:0ACP) + Nicotinamide adenine dinucleotide | cytoplasm | - | SCO1814 | -
3OASi160: 3-oxoacyl-[acyl-carrier-protein] synthase (iso-C16:0) | H+ + Malonyl-[acyl-carrier protein] + Isomyristoyl-ACP (iso-C14:0ACP) => acyl carrier protein + CO2 + 3-Oxoisohexadecanoyl-[acyl-carrier protein] | cytoplasm | - | SCO2390 or SCO5886 or SCO5087 or SCO3248 or SCO5318 or SCO1266 or SCO0548 or SCO2390 or SCO5886 or SCO5088 or SCO5087 or SCO3248 or SCO5317 or SCO5318 or SCO1266 or SCO0548 | -
3OARi160: 3-oxoacyl-[acyl-carrier-protein] reductase (iso-C16:0) | Nicotinamide adenine dinucleotide phosphate - reduced + H+ + 3-Oxoisohexadecanoyl-[acyl-carrier protein] <=> R-3-hydroxyisopalmitoyl-[acyl-carrier protein] + Nicotinamide adenine dinucleotide phosphate | cytoplasm | - | SCO0737 or SCO5086 or SCO1611 or SCO4501 or SCO1346 or SCO1335 or SCO1815 or SCO0111 or SCO1681 or SCO6282 or SCO0737 or SCO7810 or SCO5086 or SCO6249 or SCO0365 or SCO4501 or SCO1346 or SCO1335 or SCO0256 or SCO1815 or SCO4681 or SCO0330 or SCO4168 or SCO1681 or SCO1831 or SCO0111 or SCO6282 or SCO6264 or SCO7810 or SCO6249 or SCO1346 or SCO1335 or SCO4681 or SCO0330 or SCO7266 or SCO5237 | -
3HADi160: 3-hydroxyacyl-[acyl-carrier-protein] dehydratase (iso-C16:0) | R-3-hydroxyisopalmitoyl-[acyl-carrier protein] => trans-isohexadec-2-enoyl-[acyl-carrier protein] + H2O | cytoplasm | - | - | -
EARi160x: enoyl-[acyl-carrier-protein] reductase (NADH) (iso-C16:0) | trans-isohexadec-2-enoyl-[acyl-carrier protein] + Nicotinamide adenine dinucleotide - reduced + H+ => Isopalmitoyl-ACP (iso-C16:0ACP) + Nicotinamide adenine dinucleotide | cytoplasm | - | SCO1814 | -
3OASi180: 3-oxoacyl-[acyl-carrier-protein] synthase (iso-C18:0) | H+ + Isopalmitoyl-ACP (iso-C16:0ACP) + Malonyl-[acyl-carrier protein] => acyl carrier protein + CO2 + 3-Oxoisooctadecanoyl-[acyl-carrier protein] | cytoplasm | - | SCO2390 or SCO5886 or SCO5087 or SCO3248 or SCO5318 or SCO1266 or SCO0548 or SCO2390 or SCO5886 or SCO5088 or SCO5087 or SCO3248 or SCO5317 or SCO5318 or SCO1266 or SCO0548 | -
3OARi180: 3-oxoacyl-[acyl-carrier-protein] reductase (iso-C18:0) | 3-Oxoisooctadecanoyl-[acyl-carrier protein] + Nicotinamide adenine dinucleotide phosphate - reduced + H+ <=> Nicotinamide adenine dinucleotide phosphate + (R)-3-Hydroxyisooctadecanoyl-[acyl-carrier protein] | cytoplasm | - | SCO0737 or SCO5086 or SCO1611 or SCO4501 or SCO1346 or SCO1335 or SCO1815 or SCO0111 or SCO1681 or SCO6282 or SCO0737 or SCO7810 or SCO5086 or SCO6249 or SCO0365 or SCO4501 or SCO1346 or SCO1335 or SCO0256 or SCO1815 or SCO4681 or SCO0330 or SCO4168 or SCO1681 or SCO1831 or SCO0111 or SCO6282 or SCO6264 or SCO7810 or SCO6249 or SCO1346 or SCO1335 or SCO4681 or SCO0330 or SCO7266 or SCO5237 | -
EARi160y: enoyl-[acyl-carrier-protein] reductase (NADPH) (iso-C16:0) | Nicotinamide adenine dinucleotide phosphate - reduced + trans-isohexadec-2-enoyl-[acyl-carrier protein] + H+ => Nicotinamide adenine dinucleotide phosphate + Isopalmitoyl-ACP (iso-C16:0ACP) | cytoplasm | - | SCO1814 | -
EARi140y: enoyl-[acyl-carrier-protein] reductase (NADPH) (iso-C14:0) | trans-isoetradec-2-enoyl-[acyl-carrier protein] + Nicotinamide adenine dinucleotide phosphate - reduced + H+ => Isomyristoyl-ACP (iso-C14:0ACP) + Nicotinamide adenine dinucleotide phosphate | cytoplasm | - | SCO1814 | -
EARi120y: enoyl-[acyl-carrier-protein] reductase (NADPH) (iso-C12:0) | Nicotinamide adenine dinucleotide phosphate - reduced + H+ + trans-isododec-2-enoyl-[acyl-carrier protein] => Isododecanoyl-ACP (iso-C12:0ACP) + Nicotinamide adenine dinucleotide phosphate | cytoplasm | - | SCO1814 | -
EARi100y: enoyl-[acyl-carrier-protein] reductase (NADPH) (iso-C10:0) | trans-isodec-2-enoyl-[acyl-carrier protein] + Nicotinamide adenine dinucleotide phosphate - reduced + H+ => Nicotinamide adenine dinucleotide phosphate + Isodecanoyl-ACP (iso-C10:0ACP) | cytoplasm | - | SCO1814 | -
EARi80y: enoyl-[acyl-carrier-protein] reductase (NADPH) (iso-C8:0) | Nicotinamide adenine dinucleotide phosphate - reduced + trans-isooct-2-enoyl-[acyl-carrier protein] + H+ => Isooctanoyl-ACP (iso-C8:0ACP) + Nicotinamide adenine dinucleotide phosphate | cytoplasm | - | SCO1814 | -
EARi60y: enoyl-[acyl-carrier-protein] reductase (NADPH) (iso-C6:0) | trans-isohex-2-enoyl-[acyl-carrier protein] + H+ + Nicotinamide adenine dinucleotide phosphate - reduced => Nicotinamide adenine dinucleotide phosphate + Isohexanoyl-ACP (iso-C6:0ACP) | cytoplasm | - | SCO1814 | -
3OASi70: 3-oxoacyl-[acyl-carrier-protein] synthase (iso-C7:0) | H+ + Isovaleryl-ACP (iso-C5:0ACP) + Malonyl-[acyl-carrier protein] => acyl carrier protein + CO2 + 3-Oxoisoheptanoyl-[acyl-carrier protein] | cytoplasm | - | SCO2390 or SCO5886 or SCO5087 or SCO3248 or SCO5318 or SCO1266 or SCO0548 or SCO2390 or SCO5886 or SCO5088 or SCO5087 or SCO3248 or SCO5317 or SCO5318 or SCO1266 or SCO0548 | -
3OARi70: 3-oxoacyl-[acyl-carrier-protein] reductase (iso-C7:0) | Nicotinamide adenine dinucleotide phosphate - reduced + H+ + 3-Oxoisoheptanoyl-[acyl-carrier protein] <=> Nicotinamide adenine dinucleotide phosphate + (R)-3-Hydroxyisoheptanoyl-[acyl-carrier protein] | cytoplasm | - | SCO0737 or SCO5086 or SCO1611 or SCO4501 or SCO1346 or SCO1335 or SCO1815 or SCO0111 or SCO1681 or SCO6282 or SCO0737 or SCO7810 or SCO5086 or SCO6249 or SCO0365 or SCO4501 or SCO1346 or SCO1335 or SCO0256 or SCO1815 or SCO4681 or SCO0330 or SCO4168 or SCO1681 or SCO1831 or SCO0111 or SCO6282 or SCO6264 or SCO7810 or SCO6249 or SCO1346 or SCO1335 or SCO4681 or SCO0330 or SCO7266 or SCO5237 | -
3HADi70: 3-hydroxyacyl-[acyl-carrier-protein] dehydratase (iso-C7:0) | (R)-3-Hydroxyisoheptanoyl-[acyl-carrier protein] => trans-isohep-2-enoyl-[acyl-carrier protein] + H2O | cytoplasm | - | - | -
EARi70x: enoyl-[acyl-carrier-protein] reductase (NADH) (iso-C7:0) | trans-isohep-2-enoyl-[acyl-carrier protein] + H+ + Nicotinamide adenine dinucleotide - reduced => Nicotinamide adenine dinucleotide + Isoheptanoyl-ACP (iso-C7:0ACP) | cytoplasm | - | SCO1814 | -
3OASi90: 3-oxoacyl-[acyl-carrier-protein] synthase (iso-C9:0) | H+ + Isoheptanoyl-ACP (iso-C7:0ACP) + Malonyl-[acyl-carrier protein] => acyl carrier protein + 3-Oxoisononanoyl-[acyl-carrier protein] + CO2 | cytoplasm | - | SCO2390 or SCO5886 or SCO5087 or SCO3248 or SCO5318 or SCO1266 or SCO0548 or SCO2390 or SCO5886 or SCO5088 or SCO5087 or SCO3248 or SCO5317 or SCO5318 or SCO1266 or SCO0548 | -
3OARi90: 3-oxoacyl-[acyl-carrier-protein] reductase (iso-C9:0) | 3-Oxoisononanoyl-[acyl-carrier protein] + Nicotinamide adenine dinucleotide phosphate - reduced + H+ <=> Nicotinamide adenine dinucleotide phosphate + (R)-3-Hydroxyisononanoyl-[acyl-carrier protein] | cytoplasm | - | SCO0737 or SCO5086 or SCO1611 or SCO4501 or SCO1346 or SCO1335 or SCO1815 or SCO0111 or SCO1681 or SCO6282 or SCO0737 or SCO7810 or SCO5086 or SCO6249 or SCO0365 or SCO4501 or SCO1346 or SCO1335 or SCO0256 or SCO1815 or SCO4681 or SCO0330 or SCO4168 or SCO1681 or SCO1831 or SCO0111 or SCO6282 or SCO6264 or SCO7810 or SCO6249 or SCO1346 or SCO1335 or SCO4681 or SCO0330 or SCO7266 or SCO5237 | -
3HADi90: 3-hydroxyacyl-[acyl-carrier-protein] dehydratase (iso-C9:0) | (R)-3-Hydroxyisononanoyl-[acyl-carrier protein] => H2O + trans-isonon-2-enoyl-[acyl-carrier protein] | cytoplasm | - | - | -
EARi90x: enoyl-[acyl-carrier-protein] reductase (NADH) (iso-C9:0) | trans-isonon-2-enoyl-[acyl-carrier protein] + Nicotinamide adenine dinucleotide - reduced + H+ => Isononanoyl-ACP (iso-C9:0ACP) + Nicotinamide adenine dinucleotide | cytoplasm | - | SCO1814 | -
3OASi110: 3-oxoacyl-[acyl-carrier-protein] synthase (iso-C11:0) | H+ + Malonyl-[acyl-carrier protein] + Isononanoyl-ACP (iso-C9:0ACP) => acyl carrier protein + CO2 + 3-Oxoisoundecanoyl-[acyl-carrier protein] | cytoplasm | - | SCO2390 or SCO5886 or SCO5087 or SCO3248 or SCO5318 or SCO1266 or SCO0548 or SCO2390 or SCO5886 or SCO5088 or SCO5087 or SCO3248 or SCO5317 or SCO5318 or SCO1266 or SCO0548 | -
3OARi110: 3-oxoacyl-[acyl-carrier-protein] reductase (iso-C11:0) | Nicotinamide adenine dinucleotide phosphate - reduced + H+ + 3-Oxoisoundecanoyl-[acyl-carrier protein] <=> Nicotinamide adenine dinucleotide phosphate + (R)-3-Hydroxyisoundecanoyl-[acyl-carrier protein] | cytoplasm | - | SCO0737 or SCO5086 or SCO1611 or SCO4501 or SCO1346 or SCO1335 or SCO1815 or SCO0111 or SCO1681 or SCO6282 or SCO0737 or SCO7810 or SCO5086 or SCO6249 or SCO0365 or SCO4501 or SCO1346 or SCO1335 or SCO0256 or SCO1815 or SCO4681 or SCO0330 or SCO4168 or SCO1681 or SCO1831 or SCO0111 or SCO6282 or SCO6264 or SCO7810 or SCO6249 or SCO1346 or SCO1335 or SCO4681 or SCO0330 or SCO7266 or SCO5237 | -
3HADi110: 3-hydroxyacyl-[acyl-carrier-protein] dehydratase (iso-C11:0) | (R)-3-Hydroxyisoundecanoyl-[acyl-carrier protein] => H2O + trans-isoundec-2-enoyl-[acyl-carrier protein] | cytoplasm | - | - | -
EARi110x: enoyl-[acyl-carrier-protein] reductase (NADH) (iso-C11:0) | Nicotinamide adenine dinucleotide - reduced + H+ + trans-isoundec-2-enoyl-[acyl-carrier protein] => Nicotinamide adenine dinucleotide + Isoundecanoyl-ACP (iso-C11:0ACP) | cytoplasm | - | SCO1814 | -
3OASi130: 3-oxoacyl-[acyl-carrier-protein] synthase (iso-C13:0) | H+ + Malonyl-[acyl-carrier protein] + Isoundecanoyl-ACP (iso-C11:0ACP) => acyl carrier protein + CO2 + 3-Oxoisotridecanoyl-[acyl-carrier protein] | cytoplasm | - | SCO2390 or SCO5886 or SCO5087 or SCO3248 or SCO5318 or SCO1266 or SCO0548 or SCO2390 or SCO5886 or SCO5088 or SCO5087 or SCO3248 or SCO5317 or SCO5318 or SCO1266 or SCO0548 | -
3OARi130: 3-oxoacyl-[acyl-carrier-protein] reductase (iso-C13:0) | Nicotinamide adenine dinucleotide phosphate - reduced + H+ + 3-Oxoisotridecanoyl-[acyl-carrier protein] <=> (R)-3-Hydroxyisotridecanoyl-[acyl-carrier protein] + Nicotinamide adenine dinucleotide phosphate | cytoplasm | - | SCO0737 or SCO5086 or SCO1611 or SCO4501 or SCO1346 or SCO1335 or SCO1815 or SCO0111 or SCO1681 or SCO6282 or SCO0737 or SCO7810 or SCO5086 or SCO6249 or SCO0365 or SCO4501 or SCO1346 or SCO1335 or SCO0256 or SCO1815 or SCO4681 or SCO0330 or SCO4168 or SCO1681 or SCO1831 or SCO0111 or SCO6282 or SCO6264 or SCO7810 or SCO6249 or SCO1346 or SCO1335 or SCO4681 or SCO0330 or SCO7266 or SCO5237 | -
3HADi130: 3-hydroxyacyl-[acyl-carrier-protein] dehydratase (iso-C13:0) | (R)-3-Hydroxyisotridecanoyl-[acyl-carrier protein] => trans-isotridec-2-enoyl-[acyl-carrier protein] + H2O | cytoplasm | - | - | -
EARi130x: enoyl-[acyl-carrier-protein] reductase (NADH) (iso-C13:0) | trans-isotridec-2-enoyl-[acyl-carrier protein] + Nicotinamide adenine dinucleotide - reduced + H+ => Nicotinamide adenine dinucleotide + Isotridecanoyl-ACP (iso-C13:0ACP) | cytoplasm | - | SCO1814 | -
3OASi150: 3-oxoacyl-[acyl-carrier-protein] synthase (iso-C15:0) | Isotridecanoyl-ACP (iso-C13:0ACP) + H+ + Malonyl-[acyl-carrier protein] => CO2 + 3-Oxoisopentadecanoyl-[acyl-carrier protein] + acyl carrier protein | cytoplasm | - | SCO2390 or SCO5886 or SCO5087 or SCO3248 or SCO5318 or SCO1266 or SCO0548 or SCO2390 or SCO5886 or SCO5088 or SCO5087 or SCO3248 or SCO5317 or SCO5318 or SCO1266 or SCO0548 | -
3OARi150: 3-oxoacyl-[acyl-carrier-protein] reductase (iso-C15:0) | 3-Oxoisopentadecanoyl-[acyl-carrier protein] + Nicotinamide adenine dinucleotide phosphate - reduced + H+ <=> Nicotinamide adenine dinucleotide phosphate + (R)-3-Hydroxyisopentadecanoyl-[acyl-carrier protein] | cytoplasm | - | SCO0737 or SCO5086 or SCO1611 or SCO4501 or SCO1346 or SCO1335 or SCO1815 or SCO0111 or SCO1681 or SCO6282 or SCO0737 or SCO7810 or SCO5086 or SCO6249 or SCO0365 or SCO4501 or SCO1346 or SCO1335 or SCO0256 or SCO1815 or SCO4681 or SCO0330 or SCO4168 or SCO1681 or SCO1831 or SCO0111 or SCO6282 or SCO6264 or SCO7810 or SCO6249 or SCO1346 or SCO1335 or SCO4681 or SCO0330 or SCO7266 or SCO5237 | -
3HADi150: 3-hydroxyacyl-[acyl-carrier-protein] dehydratase (iso-C15:0) | (R)-3-Hydroxyisopentadecanoyl-[acyl-carrier protein] => H2O + trans-isopentadec-2-enoyl-[acyl-carrier protein] | cytoplasm | - | - | -
EARi150x: enoyl-[acyl-carrier-protein] reductase (NADH) (iso-C15:0) | trans-isopentadec-2-enoyl-[acyl-carrier protein] + H+ + Nicotinamide adenine dinucleotide - reduced => Nicotinamide adenine dinucleotide + Isopentadecanoyl-ACP (iso-C15:0ACP) | cytoplasm | - | SCO1814 | -
3OASi170: 3-oxoacyl-[acyl-carrier-protein] synthase (iso-C17:0) | Isopentadecanoyl-ACP (iso-C15:0ACP) + H+ + Malonyl-[acyl-carrier protein] => acyl carrier protein + 3-Oxoisoheptadecanoyl-[acyl-carrier protein] + CO2 | cytoplasm | - | SCO2390 or SCO5886 or SCO5087 or SCO3248 or SCO5318 or SCO1266 or SCO0548 or SCO2390 or SCO5886 or SCO5088 or SCO5087 or SCO3248 or SCO5317 or SCO5318 or SCO1266 or SCO0548 | -
3OARi170: 3-oxoacyl-[acyl-carrier-protein] reductase (iso-C17:0) | Nicotinamide adenine dinucleotide phosphate - reduced + 3-Oxoisoheptadecanoyl-[acyl-carrier protein] + H+ <=> (R)-3-Hydroxyisoheptadecanoyl-[acyl-carrier protein] + Nicotinamide adenine dinucleotide phosphate | cytoplasm | - | SCO0737 or SCO5086 or SCO1611 or SCO4501 or SCO1346 or SCO1335 or SCO1815 or SCO0111 or SCO1681 or SCO6282 or SCO0737 or SCO7810 or SCO5086 or SCO6249 or SCO0365 or SCO4501 or SCO1346 or SCO1335 or SCO0256 or SCO1815 or SCO4681 or SCO0330 or SCO4168 or SCO1681 or SCO1831 or SCO0111 or SCO6282 or SCO6264 or SCO7810 or SCO6249 or SCO1346 or SCO1335 or SCO4681 or SCO0330 or SCO7266 or SCO5237 | -
3HADi170: 3-hydroxyacyl-[acyl-carrier-protein] dehydratase (iso-C17:0) | (R)-3-Hydroxyisoheptadecanoyl-[acyl-carrier protein] => H2O + trans-isoheptadec-2-enoyl-[acyl-carrier protein] | cytoplasm | - | - | -
EARi170x: enoyl-[acyl-carrier-protein] reductase (NADH) (iso-C17:0) | trans-isoheptadec-2-enoyl-[acyl-carrier protein] + H+ + Nicotinamide adenine dinucleotide - reduced => Nicotinamide adenine dinucleotide + Isoheptadecanoyl-ACP (iso-C17:0ACP) | cytoplasm | - | SCO1814 | -
EARi170y: enoyl-[acyl-carrier-protein] reductase (NADPH) (iso-C17:0) | Nicotinamide adenine dinucleotide phosphate - reduced + H+ + trans-isoheptadec-2-enoyl-[acyl-carrier protein] => Isoheptadecanoyl-ACP (iso-C17:0ACP) + Nicotinamide adenine dinucleotide phosphate | cytoplasm | - | SCO1814 | -
EARi150y: enoyl-[acyl-carrier-protein] reductase (NADPH) (iso-C15:0) | Nicotinamide adenine dinucleotide phosphate - reduced + H+ + trans-isopentadec-2-enoyl-[acyl-carrier protein] => Isopentadecanoyl-ACP (iso-C15:0ACP) + Nicotinamide adenine dinucleotide phosphate | cytoplasm | - | SCO1814 | -
EARi130y: enoyl-[acyl-carrier-protein] reductase (NADPH) (iso-C13:0) | Nicotinamide adenine dinucleotide phosphate - reduced + trans-isotridec-2-enoyl-[acyl-carrier protein] + H+ => Isotridecanoyl-ACP (iso-C13:0ACP) + Nicotinamide adenine dinucleotide phosphate | cytoplasm | - | SCO1814 | -
EARi110y: enoyl-[acyl-carrier-protein] reductase (NADPH) (iso-C11:0) | Nicotinamide adenine dinucleotide phosphate - reduced + H+ + trans-isoundec-2-enoyl-[acyl-carrier protein] => Isoundecanoyl-ACP (iso-C11:0ACP) + Nicotinamide adenine dinucleotide phosphate | cytoplasm | - | SCO1814 | -
EARi90y: enoyl-[acyl-carrier-protein] reductase (NADPH) (iso-C9:0) | Nicotinamide adenine dinucleotide phosphate - reduced + H+ + trans-isonon-2-enoyl-[acyl-carrier protein] => Isononanoyl-ACP (iso-C9:0ACP) + Nicotinamide adenine dinucleotide phosphate | cytoplasm | - | SCO1814 | -
EARi70y: enoyl-[acyl-carrier-protein] reductase (NADPH) (iso-C7:0) | trans-isohep-2-enoyl-[acyl-carrier protein] + Nicotinamide adenine dinucleotide phosphate - reduced + H+ => Nicotinamide adenine dinucleotide phosphate + Isoheptanoyl-ACP (iso-C7:0ACP) | cytoplasm | - | SCO1814 | -
EAR170x: enoyl-[acyl-carrier-protein] reductase (NADH) (n-C17:0) | Nicotinamide adenine dinucleotide - reduced + H+ + trans-heptadec-2-enoyl-[acyl-carrier protein] => Nicotinamide adenine dinucleotide + Heptadecanoyl-ACP (n-C17:0ACP) | cytoplasm | - | SCO1814 | -
EAR170y: enoyl-[acyl-carrier-protein] reductase (NADPH) (n-C17:0) | Nicotinamide adenine dinucleotide phosphate - reduced + H+ + trans-heptadec-2-enoyl-[acyl-carrier protein] => Nicotinamide adenine dinucleotide phosphate + Heptadecanoyl-ACP (n-C17:0ACP) | cytoplasm | - | SCO1814 | -
EAR180x: enoyl-[acyl-carrier-protein] reductase (NADH) (n-C18:0) | trans-octadec-2-enoyl-[acyl-carrier protein] + Nicotinamide adenine dinucleotide - reduced + H+ => Nicotinamide adenine dinucleotide + Octadecanoyl-ACP (n-C18:0ACP) | cytoplasm | 1.3.1.9 | SCO1814 | -
EAR180y: enoyl-[acyl-carrier-protein] reductase (NADPH) (n-C18:0) | Nicotinamide adenine dinucleotide phosphate - reduced + H+ + trans-octadec-2-enoyl-[acyl-carrier protein] => Octadecanoyl-ACP (n-C18:0ACP) + Nicotinamide adenine dinucleotide phosphate | cytoplasm | 1.3.1.10 | SCO1814 | -
EAR181x: enoyl-[acyl-carrier-protein] reductase (NADH) (n-C18:1) | Nicotinamide adenine dinucleotide - reduced + trans-3-cis-11-vacceoyl-[acyl-carrier protein] + H+ => Nicotinamide adenine dinucleotide + cis-octadec-11-enoyl-[acyl-carrier protein] (n-C18:1) | cytoplasm | 1.3.1.9 | SCO1814 | -
EAR181y: enoyl-[acyl-carrier-protein] reductase (NADPH) (n-C18:1) | Nicotinamide adenine dinucleotide phosphate - reduced + H+ + trans-3-cis-11-vacceoyl-[acyl-carrier protein] => Nicotinamide adenine dinucleotide phosphate + cis-octadec-11-enoyl-[acyl-carrier protein] (n-C18:1) | cytoplasm | 1.3.1.10 | SCO1814 | -
EAR40x: enoyl-[acyl-carrier-protein] reductase (NADH) (n-C4:0) | But-2-enoyl-[acyl-carrier protein] + Nicotinamide adenine dinucleotide - reduced + H+ => Butyryl-ACP (n-C4:0ACP) + Nicotinamide adenine dinucleotide | cytoplasm | 2.3.1.- | SCO1814 | -
3OAS60: 3-oxoacyl-[acyl-carrier-protein] synthase (n-C6:0) | Butyryl-ACP (n-C4:0ACP) + H+ + Malonyl-[acyl-carrier protein] => acyl carrier protein + CO2 + 3-Oxohexanoyl-[acyl-carrier protein] | cytoplasm | 2.3.1.86 | SCO2390 or SCO5886 or SCO5087 or SCO3248 or SCO5318 or SCO1266 or SCO0548 or SCO2390 or SCO5886 or SCO5088 or SCO5087 or SCO3248 or SCO5317 or SCO5318 or SCO1266 or SCO0548 | -
3OAR60: 3-oxoacyl-[acyl-carrier-protein] reductase (n-C6:0) | Nicotinamide adenine dinucleotide phosphate - reduced + 3-Oxohexanoyl-[acyl-carrier protein] + H+ <=> (R)-3-Hydroxyhexanoyl-[acyl-carrier protein] + Nicotinamide adenine dinucleotide phosphate | cytoplasm | 1.1.1.100, 2.3.1.-, 2.3.1.85 | SCO0737 or SCO5086 or SCO1611 or SCO4501 or SCO1346 or SCO1335 or SCO1815 or SCO0111 or SCO1681 or SCO6282 or SCO0737 or SCO7810 or SCO5086 or SCO6249 or SCO0365 or SCO4501 or SCO1346 or SCO1335 or SCO0256 or SCO1815 or SCO4681 or SCO0330 or SCO4168 or SCO1681 or SCO1831 or SCO0111 or SCO6282 or SCO6264 or SCO7810 or SCO6249 or SCO1346 or SCO1335 or SCO4681 or SCO0330 or SCO7266 or SCO5237 | -
3HAD60: 3-hydroxyacyl-[acyl-carrier-protein] dehydratase (n-C6:0) | (R)-3-Hydroxyhexanoyl-[acyl-carrier protein] => H2O + trans-Hex-2-enoyl-[acyl-carrier protein] | cytoplasm | 2.3.1.-, 2.3.1.85, 2.3.1.86 | - | -
EAR60x: enoyl-[acyl-carrier-protein] reductase (NADH) (n-C6:0) | Nicotinamide adenine dinucleotide - reduced + H+ + trans-Hex-2-enoyl-[acyl-carrier protein] => Nicotinamide adenine dinucleotide + Hexanoyl-ACP (n-C6:0ACP) | cytoplasm | 2.3.1.- | SCO1814 | -
3OAS80: 3-oxoacyl-[acyl-carrier-protein] synthase (n-C8:0) | Hexanoyl-ACP (n-C6:0ACP) + H+ + Malonyl-[acyl-carrier protein] => acyl carrier protein + CO2 + 3-Oxooctanoyl-[acyl-carrier protein] | cytoplasm | 2.3.1.86 | SCO2390 or SCO5886 or SCO5087 or SCO3248 or SCO5318 or SCO1266 or SCO0548 or SCO2390 or SCO5886 or SCO5088 or SCO5087 or SCO3248 or SCO5317 or SCO5318 or SCO1266 or SCO0548 | -
3OAR80: 3-oxoacyl-[acyl-carrier-protein] reductase (n-C8:0) | Nicotinamide adenine dinucleotide phosphate - reduced + H+ + 3-Oxooctanoyl-[acyl-carrier protein] <=> (R)-3-Hydroxyoctanoyl-[acyl-carrier protein] + Nicotinamide adenine dinucleotide phosphate | cytoplasm | 1.1.1.100, 2.3.1.-, 2.3.1.85 | SCO0737 or SCO5086 or SCO1611 or SCO4501 or SCO1346 or SCO1335 or SCO1815 or SCO0111 or SCO1681 or SCO6282 or SCO0737 or SCO7810 or SCO5086 or SCO6249 or SCO0365 or SCO4501 or SCO1346 or SCO1335 or SCO0256 or SCO1815 or SCO4681 or SCO0330 or SCO4168 or SCO1681 or SCO1831 or SCO0111 or SCO6282 or SCO6264 or SCO7810 or SCO6249 or SCO1346 or SCO1335 or SCO4681 or SCO0330 or SCO7266 or SCO5237 | -
3HAD80: 3-hydroxyacyl-[acyl-carrier-protein] dehydratase (n-C8:0) | (R)-3-Hydroxyoctanoyl-[acyl-carrier protein] => trans-Oct-2-enoyl-[acyl-carrier protein] + H2O | cytoplasm | 2.3.1.-, 2.3.1.85, 2.3.1.86 | - | -
EAR80x: enoyl-[acyl-carrier-protein] reductase (NADH) (n-C8:0) | Nicotinamide adenine dinucleotide - reduced + trans-Oct-2-enoyl-[acyl-carrier protein] + H+ => Nicotinamide adenine dinucleotide + Octanoyl-ACP (n-C8:0ACP) | cytoplasm | 2.3.1.- | SCO1814 | -
3OAS100: 3-oxoacyl-[acyl-carrier-protein] synthase (n-C10:0) | H+ + Octanoyl-ACP (n-C8:0ACP) + Malonyl-[acyl-carrier protein] => 3-Oxodecanoyl-[acyl-carrier protein] + acyl carrier protein + CO2 | cytoplasm | 2.3.1.86 | SCO2390 or SCO5886 or SCO5087 or SCO3248 or SCO5318 or SCO1266 or SCO0548 or SCO2390 or SCO5886 or SCO5088 or SCO5087 or SCO3248 or SCO5317 or SCO5318 or SCO1266 or SCO0548 | -
3OAR100: 3-oxoacyl-[acyl-carrier-protein] reductase (n-C10:0) | 3-Oxodecanoyl-[acyl-carrier protein] + Nicotinamide adenine dinucleotide phosphate - reduced + H+ <=> Nicotinamide adenine dinucleotide phosphate + (R)-3-Hydroxydecanoyl-[acyl-carrier protein] | cytoplasm | 1.1.1.100, 2.3.1.-, 2.3.1.85 | SCO0737 or SCO5086 or SCO1611 or SCO4501 or SCO1346 or SCO1335 or SCO1815 or SCO0111 or SCO1681 or SCO6282 or SCO0737 or SCO7810 or SCO5086 or SCO6249 or SCO0365 or SCO4501 or SCO1346 or SCO1335 or SCO0256 or SCO1815 or SCO4681 or SCO0330 or SCO4168 or SCO1681 or SCO1831 or SCO0111 or SCO6282 or SCO6264 or SCO7810 or SCO6249 or SCO1346 or SCO1335 or SCO4681 or SCO0330 or SCO7266 or SCO5237 | -
3HAD100: 3-hydroxyacyl-[acyl-carrier-protein] dehydratase (n-C10:0) | (R)-3-Hydroxydecanoyl-[acyl-carrier protein] => H2O + trans-Dec-2-enoyl-[acyl-carrier protein] | cytoplasm | 2.3.1.-, 2.3.1.85, 2.3.1.86 | - | -
EAR100x: enoyl-[acyl-carrier-protein] reductase (NADH) (n-C10:0) | Nicotinamide adenine dinucleotide - reduced + H+ + trans-Dec-2-enoyl-[acyl-carrier protein] => Nicotinamide adenine dinucleotide + Decanoyl-ACP (n-C10:0ACP) | cytoplasm | 2.3.1.- | SCO1814 | -
3OAS120: 3-oxoacyl-[acyl-carrier-protein] synthase (n-C12:0) | H+ + Decanoyl-ACP (n-C10:0ACP) + Malonyl-[acyl-carrier protein] => acyl carrier protein + CO2 + 3-Oxododecanoyl-[acyl-carrier protein] | cytoplasm | 2.3.1.86 | SCO2390 or SCO5886 or SCO5087 or SCO3248 or SCO5318 or SCO1266 or SCO0548 or SCO2390 or SCO5886 or SCO5088 or SCO5087 or SCO3248 or SCO5317 or SCO5318 or SCO1266 or SCO0548 | -
3OAR120: 3-oxoacyl-[acyl-carrier-protein] reductase (n-C12:0) | Nicotinamide adenine dinucleotide phosphate - reduced + H+ + 3-Oxododecanoyl-[acyl-carrier protein] <=> Nicotinamide adenine dinucleotide phosphate + (R)-3-Hydroxydodecanoyl-[acyl-carrier protein] | cytoplasm | 1.1.1.100, 2.3.1.-, 2.3.1.85 | SCO0737 or SCO5086 or SCO1611 or SCO4501 or SCO1346 or SCO1335 or SCO1815 or SCO0111 or SCO1681 or SCO6282 or SCO0737 or SCO7810 or SCO5086 or SCO6249 or SCO0365 or SCO4501 or SCO1346 or SCO1335 or SCO0256 or SCO1815 or SCO4681 or SCO0330 or SCO4168 or SCO1681 or SCO1831 or SCO0111 or SCO6282 or SCO6264 or SCO7810 or SCO6249 or SCO1346 or SCO1335 or SCO4681 or SCO0330 or SCO7266 or SCO5237 | -
3HAD120: 3-hydroxyacyl-[acyl-carrier-protein] dehydratase (n-C12:0) | (R)-3-Hydroxydodecanoyl-[acyl-carrier protein] => H2O + trans-Dodec-2-enoyl-[acyl-carrier protein] | cytoplasm | 2.3.1.-, 2.3.1.85, 2.3.1.86 | - | -
EAR120x: enoyl-[acyl-carrier-protein] reductase (NADH) (n-C12:0) | trans-Dodec-2-enoyl-[acyl-carrier protein] + H+ + Nicotinamide adenine dinucleotide - reduced => Dodecanoyl-ACP (n-C12:0ACP) + Nicotinamide adenine dinucleotide | cytoplasm | 2.3.1.- | SCO1814 | -
3OAS140: 3-oxoacyl-[acyl-carrier-protein] synthase (n-C14:0) | Dodecanoyl-ACP (n-C12:0ACP) + H+ + Malonyl-[acyl-carrier protein] => acyl carrier protein + CO2 + 3-Oxotetradecanoyl-[acyl-carrier protein] | cytoplasm | 2.3.1.86 | SCO2390 or SCO5886 or SCO5087 or SCO3248 or SCO5318 or SCO1266 or SCO0548 or SCO2390 or SCO5886 or SCO5088 or SCO5087 or SCO3248 or SCO5317 or SCO5318 or SCO1266 or SCO0548 | -
3OAR140: 3-oxoacyl-[acyl-carrier-protein] reductase (n-C14:0) | Nicotinamide adenine dinucleotide phosphate - reduced + 3-Oxotetradecanoyl-[acyl-carrier protein] + H+ <=> (R)-3-Hydroxytetradecanoyl-[acyl-carrier protein] + Nicotinamide adenine dinucleotide phosphate | cytoplasm | 1.1.1.100, 2.3.1.-, 2.3.1.85 | SCO0737 or SCO5086 or SCO1611 or SCO4501 or SCO1346 or SCO1335 or SCO1815 or SCO0111 or SCO1681 or SCO6282 or SCO0737 or SCO7810 or SCO5086 or SCO6249 or SCO0365 or SCO4501 or SCO1346 or SCO1335 or SCO0256 or SCO1815 or SCO4681 or SCO0330 or SCO4168 or SCO1681 or SCO1831 or SCO0111 or SCO6282 or SCO6264 or SCO7810 or SCO6249 or SCO1346 or SCO1335 or SCO4681 or SCO0330 or SCO7266 or SCO5237 | -